One subsystem of KEGG-3 (Salb-GEM), a genome-scale metabolic model of Streptomyces albus J1074: 11 reactions and 4 genes.

reaction | equation | compartment | EC | gene rule | PMID
testosterone:NAD+ 17-oxidoreductase | NAD+ + Testosterone <-> NADH + H+ + Androstenedione | system | 1.1.1.51, 1.1.1.239 | WP_003947246.1 or WP_003951438.1 or WP_003947165.1 | -
testosterone:NADP+ 17-oxidoreductase | NADP+ + Testosterone <-> NADPH + H+ + Androstenedione | system | 1.1.1.51, 1.1.1.64 | WP_003947246.1 or WP_003951438.1 or WP_003947165.1 | -
Estradiol-17beta:NAD+ 17-oxidoreductase | NAD+ + Estradiol-17beta <-> NADH + H+ + Estrone | system | 1.1.1.51, 1.1.1.62 | WP_003947246.1 or WP_003951438.1 or WP_003947165.1 | -
Estradiol-17beta:NADP+ 17-oxidoreductase | NADP+ + Estradiol-17beta <-> NADPH + H+ + Estrone | system | 1.1.1.51, 1.1.1.62 | WP_003947246.1 or WP_003951438.1 or WP_003947165.1 | -
Androst-5-ene-3beta,17beta-diol:NAD+ oxidoreductase | NADH + H+ + Dehydroepiandrosterone -> NAD+ + Androstenediol | system | 1.1.1.51 | WP_003947246.1 or WP_003951438.1 or WP_003947165.1 | -
Androst-5-ene-3beta,17beta-diol:NADP+ oxidoreductase | NADPH + H+ + Dehydroepiandrosterone -> NADP+ + Androstenediol | system | 1.1.1.51 | WP_003947246.1 or WP_003951438.1 or WP_003947165.1 | -
Estrone 3-sulfate sulfohydrolase | H2O + Estrone 3-sulfate -> Sulfate + Estrone | system | 3.1.6.1 | WP_015508277.1 | -
Cortolone:NAD+ oxidoreductase | NADH + H+ + Tetrahydrocortisone -> NAD+ + Cortolone | system | 1.1.1.53 | WP_003947246.1 | -
Cortol:NAD+ oxidoreductase | NADH + H+ + Urocortisol -> NAD+ + Cortol | system | 1.1.1.53 | WP_003947246.1 | -
3alpha,20alpha,21-Trihydroxy-5beta-pregnane-11-one:NAD+ oxidoreductase | NADH + H+ + 3alpha,21-Dihydroxy-5beta-pregnane-11,20-dione -> NAD+ + 3alpha,20alpha,21-Trihydroxy-5beta-pregnan-11-one | system | 1.1.1.53 | WP_003947246.1 | -
Pregnanediol:NAD+ oxidoreductase | NAD+ + Pregnanediol <-> NADH + H+ + Pregnanolone | system | 1.1.1.53 | WP_003947246.1 | -

Genes: WP_003947246.1, WP_003951438.1, WP_003947165.1, WP_015508277.1

Subsystem: Steroid hormone biosynthesis